Path2Models BMID000000142010: Benzoxazinoid biosynthesis
Organism: Rhizobium etli (strain CIAT 652)
1 reaction and 3 genes.
The model assigns no subsystems; reactions are grouped by the KEGG pathway of their KEGG reaction, so a group may be only a fragment of its pathway. Arrows are two-way because the pipeline did not curate directions.

- indole + D-glyceraldehyde 3-phosphate <=> (1S,2R)-1-C-(indol-3-yl)glycerol 3-phosphate(2-) in the intracellular. (1S,2R)-1-C-(indol-3-yl)glycerol 3-phosphate D-glyceraldehyde-3-phosphate-lyase (EC 4.1.2.8, 4.2.1.20), encoded by RHECIAT_CH0000023 or MetaCyc_GH4T_22_MONOMER or MetaCyc_GH4T_23_MONOMER.